1898205.8 (emmamglass/ProbioticsAndWomensHealth): Propanoate metabolism
Organism: Oscillospiraceae bacterium
10 reactions and 18 genes.
The model file names no subsystems; reactions are grouped by the subsystem or pathway that their identifiers have in BiGG, VMH, KEGG or MetaCyc, so a group may be only a fragment of its pathway.
Gene identifiers with a prefix, such as gmc:GY4MC1_1861, appear to be sequence matches in KEGG and can belong to other species.

- (2S)-propane-1,2-diol => H2O + Propanal in the cytosol. Propane-1,2-Diol Hydro-Lyase (EC 4.2.1.28), encoded by gmc:GY4MC1_1861 or tto:Thethe_02125.
- NADH + H+ + Propanal <=> Optal + NAD in the cytosol. Propane-1,3-diol:NAD+ 1-oxidoreductase (EC 1.1.1.1, 1.1.1.202), encoded by yel:LC20_02023.
- Pyruvate + Malonyl-CoA <=> Acetyl-CoA + Oxaloacetate in the cytosol. Malonyl-Coa:Pyruvate Carboxytransferase (EC 2.1.3.1), encoded by ars:ADJ73_02380.
- Propionate + ATP <=> ADP + Propionyl phosphate in the cytosol. ATP:propanoate phosphotransferase (EC 2.7.2.1, 2.7.2.15), encoded by capr:EQM14_08410.
- Phosphate + Propionyl-CoA <=> Propionyl phosphate + CoA in the cytosol. PTAALT-RXN (EC 2.3.1.-, 2.3.1.222, 2.3.1.8), encoded by mas:Mahau_0825 or ruk:A4V00_00820 or rtg:NCTC13098_06494.
- Glycerone-phosphate => Phosphate + 2-Oxopropanal in the cytosol. Glycerone-Phosphate Phosphate-Lyase (Methylglyoxal-Forming) (EC 4.2.3.3), encoded by rbp:B6259_00255.
- 2-Hydroxybutyrate + NAD <=> NADH + H+ + 2-Oxobutyrate in the cytosol. 2-Hydroxybutyrate:NAD+ oxidoreductase (EC 1.1.1.27), encoded by rgn:RGna_09990.
- 2-Oxobutyrate + CoA <=> Propionyl-CoA + Formate in the cytosol. 2-Oxobutanoate formate lyase (EC 2.3.1.-, 2.3.1.54), encoded by scc:Spico_0095 or dma:DMR_14270 or anr:Ana3638_14630 or arf:AR1Y2_2993 or cale:FDN13_05170 or ccl:Clocl_0907 or lsz:JCM16776_1545.
- CoA + Propionyladenylate <=> AMP + H+ + Propionyl-CoA in the cytosol. Propionyladenylate:Coa Propionyltransferase (EC 6.2.1.1, 6.2.1.17), encoded by mpi:Mpet_1079.
- ATP + Propionate => Propionyladenylate + PPi in the cytosol. ATP:propanoate adenyltransferase (EC 6.2.1.1, 6.2.1.17), encoded by mpi:Mpet_1079.

Genes: gmc:GY4MC1_1861, tto:Thethe_02125, scc:Spico_0095, dma:DMR_14270, anr:Ana3638_14630, arf:AR1Y2_2993, cale:FDN13_05170, ccl:Clocl_0907, lsz:JCM16776_1545, ars:ADJ73_02380, mas:Mahau_0825, ruk:A4V00_00820, rtg:NCTC13098_06494, capr:EQM14_08410, rbp:B6259_00255, yel:LC20_02023, rgn:RGna_09990, mpi:Mpet_1079